Porphyrin and chlorophyll metabolism in Lactobacillus acetotolerans
Subsystem of Lactobacillus acetotolerans strain UBA5511 (Tjmoutinho/Lactobacillus), a genome-scale metabolic model of Lactobacillus acetotolerans. It holds 15 reactions and 1 gene.
The model file names no subsystems; reactions are grouped by the subsystem or pathway that their identifiers have in BiGG, VMH, KEGG or MetaCyc, so a group may be only a fragment of its pathway.

- ATP + L-Glutamate + tRNA-Glu -> PPi + AMP + H+ + L-Glutamyl-tRNA-Glu in the cytosol. L-Glutamate:tRNA(Glu) ligase (AMP-forming) (EC 6.1.1.17, 6.1.1.24), encoded by 1600_._23_._peg_._140.
- ATP + H+ + Cobinamide -> Triphosphate + Adenosyl cobinamide in the cytosol. ATP:cobinamide Cobeta-adenosyltransferase (EC 2.5.1.17), no gene assigned.
- GTP + Adenosyl cobinamide -> GDP + H+ + Adenosyl cobinamide phosphate in the cytosol. rxn04413 (EC 2.7.1.156), no gene assigned.
- GTP + Adenosyl cobinamide phosphate -> PPi + H+ + Adenosylcobinamide-GDP in the cytosol. Adenosyl cobinamide phosphate guanyltransferase (EC 2.7.7.62), no gene assigned.
- alpha-Ribazole + Adenosylcobinamide-GDP -> H+ + GMP + Calomide in the cytosol. Adenosylcobalamin 5'-phosphate synthase (EC 2.7.8.26), no gene assigned.
- 2 H2O + 4 fe3 -> O2 + 4 H+ + 4 Fe2+ in the cytosol. Fe(II):oxygen oxidoreductase (EC 1.16.3.1), no gene assigned.
- Sirohydrochlorin + Fe2+ -> 2 H+ + Siroheme in the cytosol. S-Adenosyl-L-methionine:uroporphyrin-III C-methyltransferase (EC 4.99.1.4), no gene assigned.
- Heme + 2 H+ -> Protoporphyrin + Fe2+ in the cytosol. protoheme ferro-lyase (protoporphyrin-forming) (EC 4.99.1.1), no gene assigned.
- 6 H2O + 2 Protoporphyrin -> 3 O2 + 2 ProtoporphyrinogenIX in the cytosol. Protoporphyrinogen-IX:oxygen oxidoreductase (EC 1.3.3.4), no gene assigned.
- 2 H2O + 2 CO2 + ProtoporphyrinogenIX -> O2 + 2 H+ + CoproporphyrinogenIII in the cytosol. Coproporphyrinogen:oxygen oxidoreductase(decarboxylating) (EC 1.3.3.3), no gene assigned.
- 4 CO2 + CoproporphyrinogenIII -> 4 H+ + UroporphyrinogenIII in the cytosol. Uroporphyrinogen-III carboxy-lyase (EC 4.1.1.37), no gene assigned.
- 2 S-Adenosyl-L-methionine + UroporphyrinogenIII -> 2 S-Adenosyl-homocysteine + H+ + Precorrin 2 in the cytosol. S-Adenosyl-L-methionine:uroporphyrin-III C-methyltransferase (EC 2.1.1.107), no gene assigned.
- NAD + Precorrin 2 -> NADH + 2 H+ + Sirohydrochlorin in the cytosol. S-Adenosyl-L-methionine:uroporphyrin-III C-methyltransferase (EC 1.3.1.76), no gene assigned.
- Nicotinate ribonucleotide + Dimethylbenzimidazole -> H+ + Niacin + alpha-Ribazole 5'-phosphate in the cytosol. Nicotinate-nucleotide:dimethylbenzimidazole phospho-D-ribosyltransferase (EC 2.4.2.21), no gene assigned.
- H2O + alpha-Ribazole 5'-phosphate -> Phosphate + alpha-Ribazole in the cytosol. alpha-ribazole 5-phosphate phosphatase (EC 3.1.3.73), no gene assigned.